SRR9220644.asm1 (Gibbons-Lab/2021_microbiome_course_data): Cell Envelope Biosynthesis, Cellulose Metabolism
Organism: an organism or community that the file does not name
3 reactions and 1 gene.
The model file names no subsystems; reactions are grouped by the subsystem or pathway that their identifiers have in BiGG, VMH, KEGG or MetaCyc, so a group may be only a fragment of its pathway.

reaction | equation | compartment | EC | gene rule | PMID
CELLS: Cellulose synthase  UDP forming | H2O [cytosol] + 4 UDPglucose [cytosol] -> Cellulose (n=4 repeating units) [periplasm] + 4 H+ [cytosol] + 4 UDP [cytosol] | several | - | - | -
CELASEpp: Endo 1 4 D glucanase cellolose | Cellulose (n=4 repeating units) + H2O -> 2 Cellobiose | periplasm | - | - | -
BGLApp: Beta glucosidase  periplasmic | Cellobiose + H2O -> 2 D-Glucose | periplasm | - | k141_26_7 | -